Model Exported from COBRA Toolbox (emilpaulitz/PCM): MetaCyc:L-glutamate degradation IV
Organism: an organism or community that the file does not name
4 reactions.

- Glutamate + H+, proton + 0.447799 prot_standard → 4-Aminobutanoate + CO2, carbon dioxide in the chloroplast. L-glutamate 1-carboxy-lyase (4-aminobutanoate-forming) (EC 4.1.1.15), no gene assigned. Rhea 17785, 17786; KEGG R00261; MetaNetX MNXR95942. Evidence and GPR from Uniprot or BRENDA
- alpha-Ketoglutarate, 2-Oxoglutarate + H+, proton + 4-Aminobutanoate + 0.447799 prot_standard → Glutamate + Succinate semialdehyde in the chloroplast. 4-aminobutanoate:2-oxoglutarate aminotransferase (EC 2.6.1.19), no gene assigned. Rhea 23352, 23353; KEGG R01648; MetaNetX MNXR95186. Evidence and GPR from Uniprot or BRENDA
- Glutamate + Succinate semialdehyde + 0.447799 prot_standard → alpha-Ketoglutarate, 2-Oxoglutarate + H+, proton + 4-Aminobutanoate in the chloroplast. 4-aminobutanoate:2-oxoglutarate aminotransferase (reversible) (EC 2.6.1.19), no gene assigned. Rhea 23352, 23353; KEGG R01648; MetaNetX MNXR95186. Evidence and GPR from Uniprot or BRENDA
- H2O, water + Succinate semialdehyde + NAD+ + 0.447799 prot_standard → NADH + Succinate + H+, proton in the chloroplast. succinate-semialdehyde:NAD+ oxidoreductase (EC 1.2.1.16, 1.2.1.24), no gene assigned. Rhea 13217, 13218; KEGG R00713; MetaNetX MNXR104540. Evidence and GPR from Uniprot or BRENDA